KBase model GCF_000009865.1: Reactions with no subsystem (part 1 of 2)
Organism: Staphylococcus haemolyticus JCSC1435
255 reactions and 185 genes.

1. FACOAL160(ISO) (rxn05250_c0), EC 6.2.1.3
   ATP + CoA + fa6 => PPi + AMP + fa6coa  (cytosol)
   Genes: SH_RS11670

2. isohexadecanoyl-1-acylglycerol-3-phosphate O-acyltransferase (rxn10219_c0), EC 2.3.1.51
   fa6coa + 1-isohexadecanoyl-sn-glycerol 3-phosphate => CoA + H+ + 1,2-diisohexadecanoyl-sn-glycerol 3-phosphate  (cytosol)
   Genes: SH_RS05860

3. isohexadecanoyl-phosphatidate cytidylyltransferase (rxn10225_c0), EC 2.7.7.41
   CTP + 1,2-diisohexadecanoyl-sn-glycerol 3-phosphate <=> PPi + H+ + CDP-1,2-diisohexadecanoylglycerol  (cytosol)
   Genes: SH_RS08050

4. isohexadecanoyl-CDPdiacylglycerol:sn-glycerol-3-phosphate 3-phosphatidyltransferase (rxn10264_c0), EC 2.7.8.5
   Glycerol-3-phosphate + CDP-1,2-diisohexadecanoylglycerol <=> CMP + Diisohexadecanoylphosphatidylglycerophosphate  (cytosol)
   Genes: SH_RS07935

5. isohexadecanoyl-Diacylglycerol kinase (rxn10258_c0), EC 2.7.1.107
   ATP + 1,2-Diisohexadecanoyl-sn-glycerol <=> ADP + 1,2-diisohexadecanoyl-sn-glycerol 3-phosphate  (cytosol)
   Genes: SH_RS06570

6. isohexadecanoyl-glycerol-3-phosphate O-acyltransferase (rxn10210_c0), EC 2.3.1.15
   Glycerol-3-phosphate + fa6coa => CoA + 1-isohexadecanoyl-sn-glycerol 3-phosphate  (cytosol)
   Genes: SH_RS07560 and SH_RS08210

7. 14-methyl-pentadecanoyl-ACP:[acyl-carrier-protein] transferase (rxn05456_c0), EC 2.3.1.0
   CoA + 2 H+ + 14-methyl-pentadecanoyl-ACP <=> fa6coa + ACP  (cytosol)
   Genes: SH_RS08205

8. [Acyl-carrier-protein] acetyltransferase (rxn05457_c0)
   CoA + Myristoyl-ACP <=> Myristoyl-CoA + ACP  (cytosol)
   Genes: SH_RS08205

9. myristoyl-glycerol-3-phosphate O-acyltransferase (rxn10203_c0), EC 2.3.1.15
   Glycerol-3-phosphate + Myristoyl-CoA => CoA + 1-tetradecanoyl-sn-glycerol 3-phosphate  (cytosol)
   Genes: SH_RS07560 and SH_RS08210

10. myristoyl-1-acylglycerol-3-phosphate O-acyltransferase (rxn10212_c0), EC 2.3.1.51
   H+ + Myristoyl-CoA + 1-tetradecanoyl-sn-glycerol 3-phosphate => CoA + 1,2-ditetradecanoyl-sn-glycerol 3-phosphate  (cytosol)
   Genes: SH_RS05860

11. stearyl-ACP:[acyl-carrier-protein] transferase (rxn05459_c0), EC 2.3.1.3
   CoA + H+ + Octodecanoyl-ACP <=> strcoa + ACP  (cytosol)
   Genes: SH_RS08205

12. stearoyl-1-acylglycerol-3-phosphate O-acyltransferase (rxn10213_c0), EC 2.3.1.51
   H+ + strcoa + 1-octadecanoyl-sn-glycerol 3-phosphate => CoA + 1,2-dioctadecanoyl-sn-glycerol 3-phosphate  (cytosol)
   Genes: SH_RS05860

13. 13-methyl-tetra-decanoyl-ACP:[acyl-carrier-protein] transferase (rxn05453_c0), EC 2.3.1.0
   CoA + 2 H+ + 13-methyl-tetra-decanoyl-ACP <=> fa3coa + ACP  (cytosol)
   Genes: SH_RS08205

14. isopentadecanoyl-glycerol-3-phosphate O-acyltransferase (rxn10208_c0), EC 2.3.1.15
   Glycerol-3-phosphate + fa3coa => CoA + 1-isopentadecanoyl-sn-glycerol 3-phosphate  (cytosol)
   Genes: SH_RS07560 and SH_RS08210

15. isopentadecanoyl-1-acylglycerol-3-phosphate O-acyltransferase (rxn10217_c0), EC 2.3.1.51
   fa3coa + 1-isopentadecanoyl-sn-glycerol 3-phosphate => CoA + H+ + 1,2-diisopentadecanoyl-sn-glycerol 3-phosphate  (cytosol)
   Genes: SH_RS05860

16. isopentadecanoyl-Diacylglycerol kinase (rxn10256_c0), EC 2.7.1.107
   ATP + 1,2-Diisopentadecanoyl-sn-glycerol <=> ADP + 1,2-diisopentadecanoyl-sn-glycerol 3-phosphate  (cytosol)
   Genes: SH_RS06570

17. isopentadecanoyl-phosphatidate cytidylyltransferase (rxn10223_c0), EC 2.7.7.41
   CTP + 1,2-diisopentadecanoyl-sn-glycerol 3-phosphate <=> PPi + H+ + CDP-1,2-diisopentadecanoylglycerol  (cytosol)
   Genes: SH_RS08050

18. isopentadecanoyl-CDPdiacylglycerol:sn-glycerol-3-phosphate 3-phosphatidyltransferase (rxn10262_c0), EC 2.7.8.5
   Glycerol-3-phosphate + CDP-1,2-diisopentadecanoylglycerol <=> CMP + Diisopentadecanoylphosphatidylglycerophosphate  (cytosol)
   Genes: SH_RS07935

19. 2-methylbutanoyl-CoA:[acyl-carrier-protein] transferase (rxn05358_c0), EC 2.3.1.0
   2-Methylbutyryl-CoA + ACP <=> CoA + H+ + 2-methylbutyryl-ACP  (cytosol)
   Genes: SH_RS08205

20. 4-methyl-3-oxo-hexanoyl-ACP:malonyl-[acyl-carrier-protein] C-acyltransferase (decarboxylating) (rxn05359_c0), EC 2.3.1.0
   Malonyl-acyl-carrierprotein- + 2-methylbutyryl-ACP => CO2 + ACP + 4-methyl-3-oxo-hexanoyl-ACP  (cytosol)
   Genes: SH_RS09595 and SH_RS09590

21. 2-methylpropionyl-CoA:[acyl-carrier-protein] transferase (rxn05408_c0), EC 2.3.1.0
   Isobutyryl-CoA + ACP <=> CoA + H+ + isobutyryl-ACP  (cytosol)
   Genes: SH_RS08205

22. 2-methylpropionyl-ACP:malonyl-[acyl-carrier-protein] C-acyltransferase (decarboxylating) (rxn05409_c0), EC 2.3.1.0
   Malonyl-acyl-carrierprotein- + isobutyryl-ACP => CO2 + ACP + 4-methyl-3-oxo-pentanoyl-ACP  (cytosol)
   Genes: SH_RS09595 and SH_RS09590

23. 14-methyl-hexa-decanoyl-ACP:[acyl-carrier-protein] transferase (rxn05452_c0), EC 2.3.1.0
   CoA + 2 H+ + 14-methyl-hexa-decanoyl-ACP <=> fa12coa + ACP  (cytosol)
   Genes: SH_RS08205

24. anteisoheptadecanoyl-1-acylglycerol-3-phosphate O-acyltransferase (rxn10215_c0), EC 2.3.1.51
   fa12coa + 1-anteisoheptadecanoyl-sn-glycerol 3-phosphate => CoA + H+ + 1,2-dianteisoheptadecanoyl-sn-glycerol 3-phosphate  (cytosol)
   Genes: SH_RS05860

25. anteisoheptadecanoyl-Diacylglycerol kinase (rxn10254_c0), EC 2.7.1.107
   ATP + 1,2-Dianteisoheptadecanoyl-sn-glycerol <=> ADP + 1,2-dianteisoheptadecanoyl-sn-glycerol 3-phosphate  (cytosol)
   Genes: SH_RS06570

26. anteisoheptadecanoyl-phosphatidate cytidylyltransferase (rxn10221_c0), EC 2.7.7.41
   CTP + 1,2-dianteisoheptadecanoyl-sn-glycerol 3-phosphate <=> PPi + H+ + CDP-1,2-dianteisoheptadecanoylglycerol  (cytosol)
   Genes: SH_RS08050

27. anteisoheptadecanoyl-CDPdiacylglycerol:sn-glycerol-3-phosphate 3-phosphatidyltransferase (rxn10260_c0), EC 2.7.8.5
   Glycerol-3-phosphate + CDP-1,2-dianteisoheptadecanoylglycerol <=> CMP + Dianteisoheptadecanoylphosphatidylglycerophosphate  (cytosol)
   Genes: SH_RS07935

28. anteisoheptadecanoyl-Phosphatidylglycerophosphate phosphohydrolase (rxn10266_c0), EC 3.1.3.27
   H2O + Dianteisoheptadecanoylphosphatidylglycerophosphate => Phosphate + H+ + Dianteisoheptadecanoylphosphatidylglycerol  (cytosol)

29. anteisoheptadecanoyl-cardiolipin synthase (rxn10338_c0)
   2 Dianteisoheptadecanoylphosphatidylglycerol <=> Glycerol + Anteisoheptadecanoylcardiolipin (B. subtilis)  (cytosol)
   Genes: SH_RS04485 and SH_RS07735

30. stearoyl-cardiolipin synthase (rxn10336_c0)
   2 Phosphatidylglycerol dioctadecanoyl <=> Glycerol + Stearoylcardiolipin (B. subtilis)  (cytosol)
   Genes: SH_RS04485 and SH_RS07735

31. isoheptadecanoyl-cardiolipin synthase (rxn10337_c0)
   2 Diisoheptadecanoylphosphatidylglycerol <=> Glycerol + Isoheptadecanoylcardiolipin (B. subtilis)  (cytosol)
   Genes: SH_RS04485 and SH_RS07735

32. myristoyl-cardiolipin synthase (rxn10335_c0)
   2 Phosphatidylglycerol ditetradecanoyl <=> Glycerol + Myristoylcardiolipin (B. subtilis)  (cytosol)
   Genes: SH_RS04485 and SH_RS07735

33. isohexadecanoyl-cardiolipin synthase (rxn10342_c0)
   2 Diisohexadecanoylphosphatidylglycerol <=> Glycerol + Isohexadecanoylcardiolipin (B. subtilis)  (cytosol)
   Genes: SH_RS04485 and SH_RS07735

34. isopentadecanoyl-cardiolipin synthase (rxn10340_c0)
   2 Diisopentadecanoylphosphatidylglycerol <=> Glycerol + Isopentadecanoylcardiolipin (B. subtilis)  (cytosol)
   Genes: SH_RS04485 and SH_RS07735

35. palmitoyl-cardiolipin synthase (rxn10334_c0)
   2 Phosphatidylglycerol dihexadecanoyl <=> Glycerol + Palmitoylcardiolipin (B. subtilis)  (cytosol)
   Genes: SH_RS04485 and SH_RS07735

36. isotetradecanoyl-cardiolipin synthase (rxn10339_c0)
   2 Diisotetradecanoylphosphatidylglycerol <=> Glycerol + Isotetradecanoylcardiolipin (B. subtilis)  (cytosol)
   Genes: SH_RS04485 and SH_RS07735

37. anteisopentadecanoyl-cardiolipin synthase (rxn10341_c0)
   2 Dianteisopentadecanoylphosphatidylglycerol <=> Glycerol + Anteisopentadecanoylcardiolipin (B. subtilis)  (cytosol)
   Genes: SH_RS04485 and SH_RS07735

38. GramPositiveBiomass auto biomass (bio1_biomass)
   41.2914 ATP + 0.00793966 NAD + 0.00793966 NADP + 0.00793966 CoA + 0.00793966 FAD + 0.00793966 Pyridoxal phosphate + 0.00793966 S-Adenosyl-L-methionine + 0.261005 L-Glutamate + 0.00793966 Heme + 0.00793966 Mn2+ + 0.409331 Glycine + 0.00793966 Zn2+ + 0.267561 L-Alanine + 0.0424026 GTP + 0.323695 L-Lysine + 0.148326 L-Aspartate + 0.00793966 GSH + 0.00793966 Sulfate + 0.193398 L-Arginine + 0.0261242 CTP + 0.261005 L-Glutamine + 0.216753 L-Serine + 0.00793966 TPP + 0.00793966 Cu2+ + 0.113498 L-Methionine + 0.0282247 UTP + 0.00793966 Ca2+ + 0.0544956 L-Tryptophan + 0.176189 L-Phenylalanine + 41.257 H+ + 0.11104 L-Tyrosine + 0.056954 L-Cysteine + 0.00793966 Tetrahydrofolate + 0.00793966 Cl- + 0.34746 L-Leucine + 0.0180621 dATP + 0.00793966 Putrescine + 0.0819482 L-Histidine + 0.161028 L-Proline + 0.148326 L-Asparagine + 0.00793966 Co2+ + 0.307716 L-Valine + 0.186842 L-Threonine + 0.00793966 Calomide + 0.00793966 10-Formyltetrahydrofolate + 0.00793966 K+ + 0.00793966 Riboflavin + 0.00881604 dGTP + 0.00793966 Mg + 0.00793966 Spermidine + 0.270429 L-Isoleucine + 0.00793966 5-Methyltetrahydrofolate + 0.00881604 dCTP + 0.0180621 TTP + 0.00793966 Siroheme + 0.00180606 Bactoprenyl diphosphate + 0.00793966 Fe2+ + 0.00793966 fe3 + 0.00180606 tcam + 0.00793966 ACP + 0.00793966 2-Demethylmenaquinone 8 + 0.00793966 Menaquinone 8 + 0.00858713 phosphatidylethanolamine dioctadecanoyl + 0.00858713 Phosphatidylglycerol dioctadecanoyl + 0.00793966 Ubiquinone-8 + 0.00180606 Peptidoglycan polymer (n subunits) + 0.00180606 glycerol teichoic acid (n=45), linked, unsubstituted + 0.00180606 glycerol teichoic acid (n=45), linked, D-ala substituted + 0.00180606 glycerol teichoic acid (n=45), linked, glucose substituted + 0.00858713 Diisoheptadecanoylphosphatidylethanolamine + 0.00858713 Dianteisoheptadecanoylphosphatidylethanolamine + 0.00858713 Diisoheptadecanoylphosphatidylglycerol + 0.00858713 Dianteisoheptadecanoylphosphatidylglycerol + 0.00180606 Stearoyllipoteichoic acid (n=24), linked, unsubstituted + 0.00180606 Isoheptadecanoyllipoteichoic acid (n=24), linked, unsubstituted + 0.00180606 Anteisoheptadecanoyllipoteichoic acid (n=24), linked, unsubstituted + 0.00180606 Stearoyllipoteichoic acid (n=24), linked, glucose substituted + 0.00180606 Isoheptadecanoyllipoteichoic acid (n=24), linked, glucose substituted + 0.00180606 Anteisoheptadecanoyllipoteichoic acid (n=24), linked, glucose substituted + 0.00180606 Stearoyllipoteichoic acid (n=24), linked, N-acetyl-D-glucosamine + 0.00180606 Isoheptadecanoyllipoteichoic acid (n=24), linked, N-acetyl-D-glucosamine + 0.00180606 Anteisoheptadecanoyllipoteichoic acid (n=24), linked, N-acetyl-D-glucosamine + 0.00180606 Stearoyllipoteichoic acid (n=24), linked, D-alanine substituted + 0.00180606 Isoheptadecanoyllipoteichoic acid (n=24), linked, D-alanine substituted + 0.00180606 Anteisoheptadecanoyllipoteichoic acid (n=24), linked, D-alanine substituted + 0.00858713 Stearoylcardiolipin (B. subtilis) + 0.00858713 Isoheptadecanoylcardiolipin (B. subtilis) + 0.00858713 Anteisoheptadecanoylcardiolipin (B. subtilis) + Protein biosynthesis + DNA replication + RNA transcription => 45.354 H2O + 41.257 ADP + 41.2491 Phosphate + 0.184903 PPi + 0.00793966 Dimethylbenzimidazole + 0.00793966 Cobinamide + Biomass + 0.00793966 apo-ACP + 0.00722423 Peptidoglycan polymer (n-1 subunits)  (cytosol)

39. Teichoic acid (glucose substituted) export (rxn10195_c0), EC 3.6.3.40
   Prenol-45n teichoic acid-glucose substituted + Peptidoglycan polymer (n-1 subunits) <=> H+ + Undecaprenylphosphate + glycerol teichoic acid (n=45), linked, glucose substituted  (cytosol)
   Genes: SH_RS10940 and SH_RS10935 and SH_RS05145 and SH_RS05140

40. Teichoic acid (unsubstituted) export (rxn10194_c0), EC 3.6.3.40
   Prenol-45n teichoic acid + Peptidoglycan polymer (n-1 subunits) <=> H+ + Undecaprenylphosphate + glycerol teichoic acid (n=45), linked, unsubstituted  (cytosol)
   Genes: SH_RS10940 and SH_RS10935 and SH_RS05145 and SH_RS05140

41. Teichoic acid (D-alanine substituted) export (rxn10196_c0), EC 3.6.3.40
   Prenol-45n teichoic acid-alanine substituted + Peptidoglycan polymer (n-1 subunits) <=> H+ + Undecaprenylphosphate + glycerol teichoic acid (n=45), linked, D-ala substituted  (cytosol)
   Genes: SH_RS10940 and SH_RS10935 and SH_RS05145 and SH_RS05140

42. Peptidoglycan subunit synthesis (rxn10199_c0)
   Undecaprenyl-diphospho-N-acetylmuramoyl--N-acetylglucosamine-L-ala-D-glu-meso-2-6-diaminopimeloyl-D-ala-D-ala + Peptidoglycan polymer (n-1 subunits) <=> Bactoprenyl diphosphate + Peptidoglycan polymer (n subunits)  (cytosol)
   Genes: SH_RS07125 and SH_RS05830

43. anteisoheptadecanoyl-CDPdiacylglycerol-serine O-phosphatidyltransferase (rxn10227_c0), EC 2.7.8.8
   L-Serine + CDP-1,2-dianteisoheptadecanoylglycerol => CMP + 2 H+ + Dianteisoheptadecanoylphosphatidylserine  (cytosol)

44. anteisoheptadecanoyl-phosphatidylserine decarboxylase (rxn10233_c0), EC 4.1.1.65
   2 H+ + Dianteisoheptadecanoylphosphatidylserine => CO2 + Dianteisoheptadecanoylphosphatidylethanolamine  (cytosol)

45. anteisoheptadecanoyl-glycerol-3-phosphate O-acyltransferase (rxn10206_c0), EC 2.3.1.15
   Glycerol-3-phosphate + fa12coa => CoA + 1-anteisoheptadecanoyl-sn-glycerol 3-phosphate  (cytosol)
   Genes: SH_RS07560 and SH_RS08210

46. 12-methyl-tetra-decanoyl-ACP:[acyl-carrier-protein] transferase (rxn05451_c0), EC 2.3.1.0
   CoA + 2 H+ + 12-methyl-tetra-decanoyl-ACP <=> fa4coa + ACP  (cytosol)
   Genes: SH_RS08205

47. anteisopentadecanoyl-glycerol-3-phosphate O-acyltransferase (rxn10209_c0), EC 2.3.1.15
   Glycerol-3-phosphate + fa4coa => CoA + 1-anteisopentadecanoyl-sn-glycerol 3-phosphate  (cytosol)
   Genes: SH_RS07560 and SH_RS08210

48. anteisopentadecanoyl-1-acylglycerol-3-phosphate O-acyltransferase (rxn10218_c0), EC 2.3.1.51
   fa4coa + 1-anteisopentadecanoyl-sn-glycerol 3-phosphate => CoA + H+ + 1,2-dianteisopentadecanoyl-sn-glycerol 3-phosphate  (cytosol)
   Genes: SH_RS05860

49. anteisopentadecanoyl-phosphatidate cytidylyltransferase (rxn10224_c0), EC 2.7.7.41
   CTP + 1,2-dianteisopentadecanoyl-sn-glycerol 3-phosphate <=> PPi + H+ + CDP-1,2-dianteisopentadecanoylglycerol  (cytosol)
   Genes: SH_RS08050

50. anteisopentadecanoyl-CDPdiacylglycerol:sn-glycerol-3-phosphate 3-phosphatidyltransferase (rxn10263_c0), EC 2.7.8.5
   Glycerol-3-phosphate + CDP-1,2-dianteisopentadecanoylglycerol <=> CMP + Dianteisopentadecanoylphosphatidylglycerophosphate  (cytosol)
   Genes: SH_RS07935

51. anteisopentadecanoyl-Diacylglycerol kinase (rxn10257_c0), EC 2.7.1.107
   ATP + 1,2-Dianteisopentadecanoyl-sn-glycerol <=> ADP + 1,2-dianteisopentadecanoyl-sn-glycerol 3-phosphate  (cytosol)
   Genes: SH_RS06570

52. 12-methyl-tridecanoyl-ACP:[acyl-carrier-protein] transferase (rxn05455_c0), EC 2.3.1.0
   CoA + 2 H+ + 12-methyl-tridecanoyl-ACP <=> fa1coa + ACP  (cytosol)
   Genes: SH_RS08205

53. isotetradecanoyl-1-acylglycerol-3-phosphate O-acyltransferase (rxn10216_c0), EC 2.3.1.51
   fa1coa + 1-isotetradecanoyl-sn-glycerol 3-phosphate => CoA + H+ + 1,2-diisotetradecanoyl-sn-glycerol 3-phosphate  (cytosol)
   Genes: SH_RS05860

54. isotetradecanoyl-phosphatidate cytidylyltransferase (rxn10222_c0), EC 2.7.7.41
   CTP + 1,2-diisotetradecanoyl-sn-glycerol 3-phosphate <=> PPi + H+ + CDP-1,2-diisotetradecanoylglycerol  (cytosol)
   Genes: SH_RS08050

55. isotetradecanoyl-CDPdiacylglycerol:sn-glycerol-3-phosphate 3-phosphatidyltransferase (rxn10261_c0), EC 2.7.8.5
   Glycerol-3-phosphate + CDP-1,2-diisotetradecanoylglycerol <=> CMP + Diisotetradecanoylphosphatidylglycerophosphate  (cytosol)
   Genes: SH_RS07935

56. isotetradecanoyl-Diacylglycerol kinase (rxn10255_c0), EC 2.7.1.107
   ATP + 1,2-Diisotetradecanoyl-sn-glycerol <=> ADP + 1,2-diisotetradecanoyl-sn-glycerol 3-phosphate  (cytosol)
   Genes: SH_RS06570

57. isotetradecanoyl-glycerol-3-phosphate O-acyltransferase (rxn10207_c0), EC 2.3.1.15
   Glycerol-3-phosphate + fa1coa => CoA + 1-isotetradecanoyl-sn-glycerol 3-phosphate  (cytosol)
   Genes: SH_RS07560 and SH_RS08210

58. 15-methyl-hexa-decanoyl-ACP:[acyl-carrier-protein] transferase (rxn05454_c0), EC 2.3.1.0
   CoA + 2 H+ + 15-methyl-hexa-decanoyl-ACP <=> fa11coa + ACP  (cytosol)
   Genes: SH_RS08205

59. isoheptadecanoyl-glycerol-3-phosphate O-acyltransferase (rxn10205_c0), EC 2.3.1.15
   Glycerol-3-phosphate + fa11coa => CoA + 1-isoheptadecanoyl-sn-glycerol 3-phosphate  (cytosol)
   Genes: SH_RS07560 and SH_RS08210

60. isoheptadecanoyl-1-acylglycerol-3-phosphate O-acyltransferase (rxn10214_c0), EC 2.3.1.51
   fa11coa + 1-isoheptadecanoyl-sn-glycerol 3-phosphate => CoA + H+ + 1,2-diisoheptadecanoyl-sn-glycerol 3-phosphate  (cytosol)
   Genes: SH_RS05860

61. isoheptadecanoyl-Diacylglycerol kinase (rxn10253_c0), EC 2.7.1.107
   ATP + 1,2-Diisoheptadecanoyl-sn-glycerol <=> ADP + 1,2-diisoheptadecanoyl-sn-glycerol 3-phosphate  (cytosol)
   Genes: SH_RS06570

62. isoheptadecanoyl-phosphatidate cytidylyltransferase (rxn10220_c0), EC 2.7.7.41
   CTP + 1,2-diisoheptadecanoyl-sn-glycerol 3-phosphate <=> PPi + H+ + CDP-1,2-diisoheptadecanoylglycerol  (cytosol)
   Genes: SH_RS08050

63. isoheptadecanoyl-CDPdiacylglycerol:sn-glycerol-3-phosphate 3-phosphatidyltransferase (rxn10259_c0), EC 2.7.8.5
   Glycerol-3-phosphate + CDP-1,2-diisoheptadecanoylglycerol <=> CMP + Diisoheptadecanoylphosphatidylglycerophosphate  (cytosol)
   Genes: SH_RS07935

64. isoheptadecanoyl-Phosphatidylglycerophosphate phosphohydrolase (rxn10265_c0), EC 3.1.3.27
   H2O + Diisoheptadecanoylphosphatidylglycerophosphate => Phosphate + H+ + Diisoheptadecanoylphosphatidylglycerol  (cytosol)

65. isoheptadecanoyl-CDPdiacylglycerol-serine O-phosphatidyltransferase (rxn10226_c0), EC 2.7.8.8
   L-Serine + CDP-1,2-diisoheptadecanoylglycerol => CMP + 2 H+ + Diisoheptadecanoylphosphatidylserine  (cytosol)

66. isoheptadecanoyl-phosphatidylserine decarboxylase (rxn10232_c0), EC 4.1.1.65
   2 H+ + Diisoheptadecanoylphosphatidylserine => CO2 + Diisoheptadecanoylphosphatidylethanolamine  (cytosol)

67. 3-methylbutanoyl-CoA:[acyl-carrier-protein] transferase (rxn05383_c0), EC 2.3.1.0
   Isovaleryl-CoA + ACP <=> CoA + H+ + isovaleryl-ACP  (cytosol)
   Genes: SH_RS08205

68. 3-methylbutanoyl-ACP:malonyl-[acyl-carrier-protein] C-acyltransferase (decarboxylating) (rxn05384_c0), EC 2.3.1.0
   Malonyl-acyl-carrierprotein- + isovaleryl-ACP => CO2 + ACP + 5-methyl-3-oxo-hexanoyl-ACP  (cytosol)
   Genes: SH_RS09595 and SH_RS09590

69. 5-methyl-3-oxo-hexanoyl-ACP:NADP+ oxidoreductase (rxn05385_c0), EC 1.1.1.0
   NADPH + H+ + 5-methyl-3-oxo-hexanoyl-ACP <=> NADP + 5-methyl-3-hydroxy-hexanoyl-ACP  (cytosol)
   Genes: SH_RS08200

70. 5-methyl-3-hydroxy-hexanoyl-ACP hydro-lyase (rxn05386_c0), EC 4.2.1.0
   5-methyl-3-hydroxy-hexanoyl-ACP => H2O + 5-methyl-trans-hex-2-enoyl-ACP  (cytosol)

71. 5-methyl-trans-hex-2-enoyl-ACP:NAD+ oxidoreductase (A-specific) (rxn05439_c0), EC 1.3.1.0
   NADH + H+ + 5-methyl-trans-hex-2-enoyl-ACP => NAD + 5-methyl-hexanoyl-ACP  (cytosol)
   Genes: SH_RS09470

72. 5-methyl-hexanoyl-ACP:malonyl-[acyl-carrier-protein] C-acyltransferase (decarboxylating) (rxn05388_c0), EC 2.3.1.0
   Malonyl-acyl-carrierprotein- + 5-methyl-hexanoyl-ACP => CO2 + ACP + 7-methyl-3-oxo-octanoyl-ACP  (cytosol)
   Genes: SH_RS09595 and SH_RS09590

73. 7-methyl-3-oxo-octanoyl-ACP:NADP+ oxidoreductase (rxn05389_c0), EC 1.1.1.0
   NADPH + H+ + 7-methyl-3-oxo-octanoyl-ACP <=> NADP + 7-methyl-3-hydroxy-octanoyl-ACP  (cytosol)
   Genes: SH_RS08200

74. 7-methyl-3-hydroxy-octanoyl-ACP hydro-lyase (rxn05390_c0), EC 4.2.1.0
   7-methyl-3-hydroxy-octanoyl-ACP => H2O + 7-methyl-trans-oct-2-enoyl-ACP  (cytosol)

75. 7-methyl-trans-oct-2-enoyl-ACP:NAD+ oxidoreductase (A-specific) (rxn05440_c0), EC 1.3.1.0
   NADH + H+ + 7-methyl-trans-oct-2-enoyl-ACP => NAD + 7-methyl-octanoyl-ACP  (cytosol)
   Genes: SH_RS09470

76. 7-methyl-octanoyl-ACP:malonyl-[acyl-carrier-protein] C-acyltransferase (decarboxylating) (rxn05392_c0), EC 2.3.1.0
   Malonyl-acyl-carrierprotein- + 7-methyl-octanoyl-ACP => CO2 + ACP + 9-methyl-3-oxo-decanoyl-ACP  (cytosol)
   Genes: SH_RS09595 and SH_RS09590

77. 9-methyl-3-oxo-decanoyl-ACP:NADP+ oxidoreductase (rxn05393_c0), EC 1.1.1.0
   NADPH + H+ + 9-methyl-3-oxo-decanoyl-ACP <=> NADP + 9-methyl-3-hydroxy-decanoyl-ACP  (cytosol)
   Genes: SH_RS08200

78. 9-methyl-3-hydroxy-decanoyl-ACP hydro-lyase (rxn05394_c0), EC 4.2.1.0
   9-methyl-3-hydroxy-decanoyl-ACP => H2O + 9-methyl-trans-dec-2-enoyl-ACP  (cytosol)

79. 9-methyl-trans-dec-2-enoyl-ACP:NAD+ oxidoreductase (A-specific) (rxn05441_c0), EC 1.3.1.0
   NADH + H+ + 9-methyl-trans-dec-2-enoyl-ACP => NAD + 9-methyl-decanoyl-ACP  (cytosol)
   Genes: SH_RS09470

80. 9-methyl-decanoyl-ACP:malonyl-[acyl-carrier-protein] C-acyltransferase (decarboxylating) (rxn05396_c0), EC 2.3.1.0
   Malonyl-acyl-carrierprotein- + 9-methyl-decanoyl-ACP => CO2 + ACP + 11-methyl-3-oxo-dodecanoyl-ACP  (cytosol)
   Genes: SH_RS09595 and SH_RS09590

81. 11-methyl-3-oxo-dodecanoyl-ACP:NADP+ oxidoreductase (rxn05397_c0), EC 1.1.1.0
   NADPH + H+ + 11-methyl-3-oxo-dodecanoyl-ACP <=> NADP + 11-methyl-3-hydroxy-dodecanoyl-ACP  (cytosol)
   Genes: SH_RS08200

82. 11-methyl-3-hydroxy-dodecanoyl-ACP hydro-lyase (rxn05398_c0), EC 4.2.1.0
   11-methyl-3-hydroxy-dodecanoyl-ACP => H2O + 11-methyl-trans-dodec-2-enoyl-ACP  (cytosol)

83. 11-methyl-trans-dodec-2-enoyl-ACP:NAD+ oxidoreductase (A-specific) (rxn05442_c0), EC 1.3.1.0
   NADH + H+ + 11-methyl-trans-dodec-2-enoyl-ACP => NAD + 11-methyl-dodecanoyl-ACP  (cytosol)
   Genes: SH_RS09470

84. 11-methyl-dodecanoyl-ACP:malonyl-[acyl-carrier-protein] C-acyltransferase (decarboxylating) (rxn05400_c0), EC 2.3.1.0
   Malonyl-acyl-carrierprotein- + 11-methyl-dodecanoyl-ACP => CO2 + ACP + 13-methyl-3-oxo-tetra-decanoyl-ACP  (cytosol)
   Genes: SH_RS09595 and SH_RS09590

85. 13-methyl-3-oxo-tetra-decanoyl-ACP:NADP+ oxidoreductase (rxn05401_c0), EC 1.1.1.0
   NADPH + H+ + 13-methyl-3-oxo-tetra-decanoyl-ACP <=> NADP + 13-methyl-3-hydroxy-tetra-decanoyl-ACP  (cytosol)
   Genes: SH_RS08200

86. 13-methyl-3-hydroxy-tetra-decanoyl-ACP hydro-lyase (rxn05402_c0), EC 4.2.1.0
   13-methyl-3-hydroxy-tetra-decanoyl-ACP => H2O + 13-methyl-trans-tetra-dec-2-enoyl-ACP  (cytosol)

87. 13-methyl-trans-tetra-dec-2-enoyl-ACP:NAD+ oxidoreductase (A-specific) (rxn05443_c0), EC 1.3.1.0
   NADH + H+ + 13-methyl-trans-tetra-dec-2-enoyl-ACP => NAD + 13-methyl-tetra-decanoyl-ACP  (cytosol)
   Genes: SH_RS09470

88. 13-methyl-tetra-decanoyl-ACP:malonyl-[acyl-carrier-protein] C-acyltransferase (decarboxylating) (rxn05404_c0), EC 2.3.1.0
   Malonyl-acyl-carrierprotein- + 13-methyl-tetra-decanoyl-ACP => CO2 + ACP + 15-methyl-3-oxo-hexa-decanoyl-ACP  (cytosol)
   Genes: SH_RS09595 and SH_RS09590

89. 15-methyl-3-oxo-hexa-decanoyl-ACP:NADP+ oxidoreductase (rxn05405_c0), EC 1.1.1.0
   NADPH + H+ + 15-methyl-3-oxo-hexa-decanoyl-ACP <=> NADP + 15-methyl-3-hydroxy-hexa-decanoyl-ACP  (cytosol)
   Genes: SH_RS08200

90. 15-methyl-3-hydroxy-hexa-decanoyl-ACP hydro-lyase (rxn05406_c0), EC 4.2.1.0
   15-methyl-3-hydroxy-hexa-decanoyl-ACP => H2O + 15-methyl-trans-hexa-dec-2-enoyl-ACP  (cytosol)

91. 15-methyl-trans-hexa-dec-2-enoyl-ACP:NAD+ oxidoreductase (A-specific) (rxn05444_c0), EC 1.3.1.0
   NADH + H+ + 15-methyl-trans-hexa-dec-2-enoyl-ACP => NAD + 15-methyl-hexa-decanoyl-ACP  (cytosol)
   Genes: SH_RS09470

92. 4-methyl-3-oxo-pentanoyl-ACP:NADP+ oxidoreductase (rxn05410_c0), EC 1.1.1.0
   NADPH + H+ + 4-methyl-3-oxo-pentanoyl-ACP <=> NADP + 4-methyl-3-hydroxy-pentanoyl-ACP  (cytosol)
   Genes: SH_RS08200

93. 4-methyl-3-oxo-hexanoyl-ACP:NADP+ oxidoreductase (rxn05360_c0), EC 1.1.1.0
   NADPH + H+ + 4-methyl-3-oxo-hexanoyl-ACP <=> NADP + 4-methyl-3-hydroxy-hexanoyl-ACP  (cytosol)
   Genes: SH_RS08200

94. 4-methyl-3-hydroxy-hexanoyl-ACP hydro-lyase (rxn05361_c0), EC 4.2.1.0
   4-methyl-3-hydroxy-hexanoyl-ACP => H2O + 4-methyl-trans-hex-2-enoyl-ACP  (cytosol)

95. 4-methyl-trans-hex-2-enoyl-ACP:NAD+ oxidoreductase (A-specific) (rxn05433_c0), EC 1.3.1.0
   NADH + H+ + 4-methyl-trans-hex-2-enoyl-ACP => NAD + 4-methyl-hexanoyl-ACP  (cytosol)
   Genes: SH_RS09470

96. 4-methyl-hexanoyl-ACP:malonyl-[acyl-carrier-protein] C-acyltransferase (decarboxylating) (rxn05363_c0), EC 2.3.1.0
   Malonyl-acyl-carrierprotein- + 4-methyl-hexanoyl-ACP => CO2 + ACP + 6-methyl-3-oxo-octanoyl-ACP  (cytosol)
   Genes: SH_RS09595 and SH_RS09590

97. 6-methyl-3-oxo-octanoyl-ACP:NADP+ oxidoreductase (rxn05364_c0), EC 1.1.1.0
   NADPH + H+ + 6-methyl-3-oxo-octanoyl-ACP <=> NADP + 6-methyl-3-hydroxy-octanoyl-ACP  (cytosol)
   Genes: SH_RS08200

98. 6-methyl-3-hydroxy-octanoyl-ACP hydro-lyase (rxn05365_c0), EC 4.2.1.0
   6-methyl-3-hydroxy-octanoyl-ACP => H2O + 6-methyl-trans-oct-2-enoyl-ACP  (cytosol)

99. 6-methyl-trans-oct-2-enoyl-ACP:NAD+ oxidoreductase (A-specific) (rxn05434_c0), EC 1.3.1.0
   NADH + H+ + 6-methyl-trans-oct-2-enoyl-ACP => NAD + 6-methyl-octanoyl-ACP  (cytosol)
   Genes: SH_RS09470

100. 6-methyl-octanoyl-ACP:malonyl-[acyl-carrier-protein] C-acyltransferase (decarboxylating) (rxn05367_c0), EC 2.3.1.0
   Malonyl-acyl-carrierprotein- + 6-methyl-octanoyl-ACP => CO2 + ACP + 8-methyl-3-oxo-decanoyl-ACP  (cytosol)
   Genes: SH_RS09595 and SH_RS09590

101. 8-methyl-3-oxo-decanoyl-ACP:NADP+ oxidoreductase (rxn05368_c0), EC 1.1.1.0
   NADPH + H+ + 8-methyl-3-oxo-decanoyl-ACP <=> NADP + 8-methyl-3-hydroxy-decanoyl-ACP  (cytosol)
   Genes: SH_RS08200

102. 8-methyl-3-hydroxy-decanoyl-ACP hydro-lyase (rxn05369_c0), EC 4.2.1.0
   8-methyl-3-hydroxy-decanoyl-ACP => H2O + 8-methyl-trans-dec-2-enoyl-ACP  (cytosol)

103. 8-methyl-trans-dec-2-enoyl-ACP:NAD+ oxidoreductase (A-specific) (rxn05435_c0), EC 1.3.1.0
   NADH + H+ + 8-methyl-trans-dec-2-enoyl-ACP => NAD + 8-methyl-decanoyl-ACP  (cytosol)
   Genes: SH_RS09470

104. 8-methyl-decanoyl-ACP:malonyl-[acyl-carrier-protein] C-acyltransferase (decarboxylating) (rxn05371_c0), EC 2.3.1.0
   Malonyl-acyl-carrierprotein- + 8-methyl-decanoyl-ACP => CO2 + ACP + 10-methyl-3-oxo-dodecanoyl-ACP  (cytosol)
   Genes: SH_RS09595 and SH_RS09590

105. 10-methyl-3-oxo-dodecanoyl-ACP:NADP+ oxidoreductase (rxn05372_c0), EC 1.1.1.0
   NADPH + H+ + 10-methyl-3-oxo-dodecanoyl-ACP <=> NADP + 10-methyl-3-hydroxy-dodecanoyl-ACP  (cytosol)
   Genes: SH_RS08200

106. 10-methyl-3-hydroxy-dodecanoyl-ACP hydro-lyase (rxn05373_c0), EC 4.2.1.0
   10-methyl-3-hydroxy-dodecanoyl-ACP => H2O + 10-methyl-trans-dodec-2-enoyl-ACP  (cytosol)

107. 10-methyl-trans-dodec-2-enoyl-ACP:NAD+ oxidoreductase (A-specific) (rxn05436_c0), EC 1.3.1.0
   NADH + H+ + 10-methyl-trans-dodec-2-enoyl-ACP => NAD + 10-methyl-dodecanoyl-ACP  (cytosol)
   Genes: SH_RS09470

108. 10-methyl-dodecanoyl-ACP:malonyl-[acyl-carrier-protein] C-acyltransferase (decarboxylating) (rxn05375_c0), EC 2.3.1.0
   Malonyl-acyl-carrierprotein- + 10-methyl-dodecanoyl-ACP => CO2 + ACP + 12-methyl-3-oxo-tetra-decanoyl-ACP  (cytosol)
   Genes: SH_RS09595 and SH_RS09590

109. 12-methyl-3-oxo-tetra-decanoyl-ACP:NADP+ oxidoreductase (rxn05376_c0), EC 1.1.1.0
   NADPH + H+ + 12-methyl-3-oxo-tetra-decanoyl-ACP <=> NADP + 12-methyl-3-hydroxy-tetra-decanoyl-ACP  (cytosol)
   Genes: SH_RS08200

110. 12-methyl-3-hydroxy-tetra-decanoyl-ACP hydro-lyase (rxn05377_c0), EC 4.2.1.0
   12-methyl-3-hydroxy-tetra-decanoyl-ACP => H2O + 12-methyl-trans-tetra-dec-2-enoyl-ACP  (cytosol)

111. 12-methyl-trans-tetra-dec-2-enoyl-ACP:NAD+ oxidoreductase (A-specific) (rxn05437_c0), EC 1.3.1.0
   NADH + H+ + 12-methyl-trans-tetra-dec-2-enoyl-ACP => NAD + 12-methyl-tetra-decanoyl-ACP  (cytosol)
   Genes: SH_RS09470

112. 12-methyl-tetra-decanoyl-ACP:malonyl-[acyl-carrier-protein] C-acyltransferase (decarboxylating) (rxn05379_c0), EC 2.3.1.0
   Malonyl-acyl-carrierprotein- + 12-methyl-tetra-decanoyl-ACP => CO2 + ACP + 14-methyl-3-oxo-hexa-decanoyl-ACP  (cytosol)
   Genes: SH_RS09595 and SH_RS09590

113. 14-methyl-3-oxo-hexa-decanoyl-ACP:NADP+ oxidoreductase (rxn05380_c0), EC 1.1.1.0
   NADPH + H+ + 14-methyl-3-oxo-hexa-decanoyl-ACP <=> NADP + 14-methyl-3-hydroxy-hexa-decanoyl-ACP  (cytosol)
   Genes: SH_RS08200

114. 14-methyl-3-hydroxy-hexa-decanoyl-ACP hydro-lyase (rxn05381_c0), EC 4.2.1.0
   14-methyl-3-hydroxy-hexa-decanoyl-ACP => H2O + 14-methyl-trans-hexa-dec-2-enoyl-ACP  (cytosol)

115. 14-methyl-trans-hexa-dec-2-enoyl-ACP:NAD+ oxidoreductase (A-specific) (rxn05438_c0), EC 1.3.1.0
   NADH + H+ + 14-methyl-trans-hexa-dec-2-enoyl-ACP => NAD + 14-methyl-hexa-decanoyl-ACP  (cytosol)
   Genes: SH_RS09470

116. citrate hydroxymutase (rxn00973_c0), EC 4.2.1.3
   Citrate <=> Isocitrate  (cytosol)
   Genes: SH_RS07575

117. (S,S)-Butane-2,3-diol:NAD+ oxidoreductase (rxn02632_c0)
   NAD + (S,S)-2,3-Butanediol <=> NADH + H+ + (S)-Acetoin  (cytosol)
   Genes: SH_RS02800

118. DNA replication (rxn13783_c0)
   => DNA replication  (cytosol)
   Genes: SH_RS07015 and SH_RS07550 and SH_RS04955 and SH_RS07555 and SH_RS00005 and SH_RS08295 and SH_RS04440 and SH_RS08105 and SH_RS06935 and SH_RS04960 and SH_RS06940 and SH_RS08750 and SH_RS06070 and SH_RS12710 and SH_RS06480 and SH_RS12290 and SH_RS12240 and SH_RS00025 and SH_RS00030 and SH_RS08185 and SH_RS00010 and SH_RS05980 and SH_RS06605

119. aminopeptidase (rxn12637_c0), EC 3.4.13.18
   H2O + gly-asp-L <=> Glycine + L-Aspartate  (cytosol)
   Genes: SH_RS05040 or SH_RS09765 or SH_RS06770

120. Gly-Phe aminopeptidase (rxn12846_c0), EC 3.4.11.2
   H2O + Gly-Phe <=> Glycine + L-Phenylalanine  (cytosol)
   Genes: SH_RS05040 or SH_RS09765 or SH_RS06770

121. aminopeptidase (rxn12641_c0), EC 3.4.13.18
   H2O + L-alanylglycine <=> Glycine + L-Alanine  (cytosol)
   Genes: SH_RS05040 or SH_RS09765 or SH_RS06770

122. Gly-Try aminopeptidase (rxn12847_c0), EC 3.4.11.2
   H2O + Gly-Tyr <=> Glycine + L-Tyrosine  (cytosol)
   Genes: SH_RS05040 or SH_RS09765 or SH_RS06770

123. aminopeptidase (rxn12646_c0), EC 3.4.13.18
   H2O + Gly-Gln <=> Glycine + L-Glutamine  (cytosol)
   Genes: SH_RS05040 or SH_RS09765 or SH_RS06770

124. Gly-Cys aminopeptidase (rxn12844_c0), EC 3.4.11.2
   H2O + Gly-Cys <=> Glycine + L-Cysteine  (cytosol)
   Genes: SH_RS05040 or SH_RS09765 or SH_RS06770

125. methionyl aminopeptidase (rxn12634_c0)
   H2O + gly-glu-L <=> L-Glutamate + Glycine  (cytosol)
   Genes: SH_RS05040 or SH_RS09765 or SH_RS06770